Microbial metabolism in diverse environments - Cronobacter turicensis (part 1 of 2)
KEGG pathway ctu01120
Organism: Cronobacter turicensis (Prokaryotes > Bacteria > Enterobacteria > Cronobacter)
The steps and any description are KEGG's general ones. This genome's genes are matched to them by orthology.
Class: Pathway map

[Pentose phosphate pathway (Pentose phosphate cycle) (module M00004, complete in this genome)]
Step 1: beta-D-Glucose 6-phosphate <=> D-Glucono-1,5-lactone 6-phosphate. beta-D-Glucose 6-phosphate + NADP+ <=> D-Glucono-1,5-lactone 6-phosphate + NADPH + H+ (R02736, EC 1.1.1.363, 1.1.1.49). Catalysed by glucose-6-phosphate 1-dehydrogenase: zwf (CTU_25340). Alternatively: beta-D-Glucose 6-phosphate + NAD+ <=> D-Glucono-1,5-lactone 6-phosphate + NADH + H+ (R10907, EC 1.1.1.363). Catalysed by glucose-6-phosphate 1-dehydrogenase: zwf.
Step 2: D-Glucono-1,5-lactone 6-phosphate <=> 6-Phospho-D-gluconate. D-Glucono-1,5-lactone 6-phosphate + H2O <=> 6-Phospho-D-gluconate (R02035, EC 3.1.1.31). Catalysed by 6-phosphogluconolactonase: pgl (CTU_13670).
Step 3: 6-Phospho-D-gluconate <=> D-Ribulose 5-phosphate. 6-Phospho-D-gluconate + NADP+ <=> D-Ribulose 5-phosphate + CO2 + NADPH + H+ (R01528, EC 1.1.1.44). Catalysed by 6-phosphogluconate dehydrogenase: gnd (CTU_27250). Alternatively: 6-Phospho-D-gluconate + NAD+ <=> D-Ribulose 5-phosphate + CO2 + NADH + H+ (R10221, EC 1.1.1.343). Catalysed by 6-phosphogluconate dehydrogenase: gnd.
Step 4: D-Ribulose 5-phosphate <=> D-Xylulose 5-phosphate (R01529, EC 5.1.3.1). Catalysed by ribulose-phosphate 3-epimerase: rpe (CTU_38950).
Step 5: From the product of step 3: D-Ribulose 5-phosphate <=> D-Ribose 5-phosphate. D-Ribose 5-phosphate <=> D-Ribulose 5-phosphate (R01056, EC 5.3.1.6). Catalysed by ribose 5-phosphate isomerase A: rpiA (CTU_34630).
Step 6: D-Ribose 5-phosphate + D-Xylulose 5-phosphate <=> Sedoheptulose 7-phosphate + D-Glyceraldehyde 3-phosphate. Sedoheptulose 7-phosphate + D-Glyceraldehyde 3-phosphate <=> D-Ribose 5-phosphate + D-Xylulose 5-phosphate (R01641, EC 2.2.1.1). Catalysed by transketolase: CTU_26290, CTU_26300, tktB (CTU_30550), tktA (CTU_34720).
Step 7: Sedoheptulose 7-phosphate + D-Glyceraldehyde 3-phosphate <=> D-Erythrose 4-phosphate + D-Fructose 6-phosphate (R08575, EC 2.2.1.2). Catalysed by transaldolase: tal1 (CTU_06350), talA (CTU_30540).
Step 8: D-Erythrose 4-phosphate + D-Xylulose 5-phosphate <=> D-Fructose 6-phosphate + D-Glyceraldehyde 3-phosphate. D-Fructose 6-phosphate + D-Glyceraldehyde 3-phosphate <=> D-Erythrose 4-phosphate + D-Xylulose 5-phosphate (R01067, EC 2.2.1.1). Catalysed by transketolase: CTU_26290, CTU_26300, tktB, tktA.
Step 9: D-Fructose 6-phosphate <=> alpha-D-Glucose 6-phosphate. alpha-D-Glucose 6-phosphate <=> D-Fructose 6-phosphate (R13199, EC 5.3.1.9). Catalysed by glucose-6-phosphate isomerase: pgi (CTU_37890).
Step 10: alpha-D-Glucose 6-phosphate <=> beta-D-Glucose 6-phosphate (R02739, EC 5.1.3.15, 5.3.1.9). Catalysed by glucose-6-phosphate 1-epimerase: yeaD (CTU_18020); glucose-6-phosphate isomerase: pgi.

[Galacturonate degradation, bacteria, galacturonate => pyruvate + glyceraldehyde-3P (module M00631, complete in this genome)]
Step 1: D-Galacturonate <=> D-Tagaturonate (R01983, EC 5.3.1.12). Catalysed by glucuronate isomerase: uxaC (CTU_04620).
Step 2: D-Tagaturonate <=> D-Altronate. D-Altronate + NAD+ <=> D-Tagaturonate + NADH + H+ (R02555, EC 1.1.1.58). Catalysed by tagaturonate reductase: uxaB (CTU_21580).
Step 3: D-Altronate <=> 2-Dehydro-3-deoxy-D-gluconate. D-Altronate <=> 2-Dehydro-3-deoxy-D-gluconate + H2O (R01540, EC 4.2.1.7). Catalysed by altronate hydrolase: uxaA (CTU_04630).
Step 4: 2-Dehydro-3-deoxy-D-gluconate <=> 2-Dehydro-3-deoxy-6-phospho-D-gluconate. ATP + 2-Dehydro-3-deoxy-D-gluconate <=> ADP + 2-Dehydro-3-deoxy-6-phospho-D-gluconate (R01541, EC 2.7.1.45). Catalysed by 2-dehydro-3-deoxygluconokinase: kdgK (CTU_40270), kdgK (CTU_40590).
Step 5: 2-Dehydro-3-deoxy-6-phospho-D-gluconate <=> Pyruvate + D-Glyceraldehyde 3-phosphate. 2-Dehydro-3-deoxy-6-phospho-D-gluconate <=> D-Glyceraldehyde 3-phosphate + Pyruvate (R05605, EC 4.1.2.14). Catalysed by 2-dehydro-3-deoxyphosphogluconate aldolase / (4S)-4-hydroxy-2-oxoglutarate aldolase: eda (CTU_25320).

[Assimilatory sulfate reduction, sulfate => H2S (module M00176, complete in this genome)]
Step 1: Sulfate <=> Adenylyl sulfate. ATP + Sulfate <=> Diphosphate + Adenylyl sulfate (R00529, EC 2.7.7.4). Catalysed by sulfate adenylyltransferase subunit 1: cysN (CTU_33240); sulfate adenylyltransferase subunit 2: cysD (CTU_33250).
Step 2: Adenylyl sulfate <=> 3'-Phosphoadenylyl sulfate. ATP + Adenylyl sulfate <=> ADP + 3'-Phosphoadenylyl sulfate (R00509, EC 2.7.1.25). Catalysed by adenylylsulfate kinase: cysC (CTU_33230).
Step 3: 3'-Phosphoadenylyl sulfate <=> Sulfite. Thioredoxin + 3'-Phosphoadenylyl sulfate <=> Thioredoxin disulfide + Sulfite + Adenosine 3',5'-bisphosphate (R02021, EC 1.8.4.8). Catalysed by phosphoadenosine phosphosulfate reductase: cysH (CTU_33280).
Step 4: Sulfite <=> Hydrogen sulfide. Hydrogen sulfide + 3 NADP+ + 3 H2O <=> Sulfite + 3 NADPH + 3 H+ (R00858, EC 1.8.1.2). Catalysed by sulfite reductase (NADPH) flavoprotein alpha-component: cysJ (CTU_33300); sulfite reductase (NADPH) hemoprotein beta-component: cysI (CTU_33290).

[Assimilatory nitrate reduction, nitrate => ammonia (module M00531, complete in this genome)]
Step 1: Nitrate <=> Nitrite. Nitrite + Acceptor + H2O <=> Nitrate + Reduced acceptor (R00798, EC 1.7.99.-). Catalysed by nitrate reductase / nitrite oxidoreductase, alpha subunit: narG (CTU_24010); nitrate reductase / nitrite oxidoreductase, beta subunit: narH (CTU_24000); assimilatory nitrate reductase catalytic subunit: nasA (CTU_24070); nitrate reductase gamma subunit: narI (CTU_23980).
Step 2: Nitrite <=> Ammonia. Ammonia + 3 NAD+ + 2 H2O <=> Nitrite + 3 NADH + 3 H+ (R00787, EC 1.7.1.15, 1.7.1.4). Catalysed by nitrite reductase [NAD(P)H]: nasB (CTU_24080); nitrite reductase (NADH) large subunit: nirB (CTU_38830); nitrite reductase (NADH) small subunit: nirD (CTU_38840). Alternatively: Ammonia + 3 NADP+ + 2 H2O <=> Nitrite + 3 NADPH + 3 H+ (R00789, EC 1.7.1.4). Catalysed by nitrite reductase [NAD(P)H]: nasB.

[Phosphate acetyltransferase-acetate kinase pathway, acetyl-CoA => acetate (module M00579, complete in this genome)]
Step 1: Acetyl-CoA <=> Acetyl phosphate. Acetyl-CoA + Orthophosphate <=> CoA + Acetyl phosphate (R00230, EC 2.3.1.8). Catalysed by phosphate acetyltransferase: pta (CTU_29230).
Step 2: Acetyl phosphate <=> Acetate. ATP + Acetate <=> ADP + Acetyl phosphate (R00315, EC 2.7.2.1). Catalysed by acetate kinase: ackA (CTU_29220).

[CAM (Crassulacean acid metabolism), dark (module M00168, complete in this genome)]
Step 1: Phosphoenolpyruvate + CO2 <=> Oxaloacetate. Orthophosphate + Oxaloacetate <=> H2O + Phosphoenolpyruvate + CO2 (R00345, EC 4.1.1.31). Catalysed by phosphoenolpyruvate carboxylase: ppc (CTU_01900).
Step 2: Oxaloacetate <=> (S)-Malate. (S)-Malate + NAD+ <=> Oxaloacetate + NADH + H+ (R00342, EC 1.1.1.37). Catalysed by malate dehydrogenase: mdh (CTU_03560).

[Reductive pentose phosphate cycle (Calvin cycle) (module M00165, partly present)]
Step 1: CO2 + D-Ribulose 1,5-bisphosphate <=> 3-Phospho-D-glycerate. Reaction R00024. No gene is listed for this step.
Step 2: 3-Phospho-D-glycerate <=> 3-Phospho-D-glyceroyl phosphate. ATP + 3-Phospho-D-glycerate <=> ADP + 3-Phospho-D-glyceroyl phosphate (R01512, EC 2.7.2.3). Catalysed by phosphoglycerate kinase: pgk (CTU_34690).
Step 3: 3-Phospho-D-glyceroyl phosphate <=> D-Glyceraldehyde 3-phosphate. D-Glyceraldehyde 3-phosphate + Orthophosphate + NAD+ <=> 3-Phospho-D-glyceroyl phosphate + NADH + H+ (R01061, EC 1.2.1.12). Catalysed by glyceraldehyde 3-phosphate dehydrogenase (phosphorylating): gap1 (CTU_08800), gapA (CTU_18030).
Step 4: D-Glyceraldehyde 3-phosphate <=> Glycerone phosphate (R01015, EC 5.3.1.1). Catalysed by triosephosphate isomerase (TIM): tpiA (CTU_01220).
Step 5: D-Glyceraldehyde 3-phosphate + Glycerone phosphate <=> D-Fructose 1,6-bisphosphate. D-Fructose 1,6-bisphosphate <=> Glycerone phosphate + D-Glyceraldehyde 3-phosphate (R01068, EC 4.1.2.13). Catalysed by fructose-bisphosphate aldolase, class II: fbaA (CTU_34680); fructose-bisphosphate aldolase, class I: fbaB (CTU_27780).
Step 6: D-Fructose 1,6-bisphosphate <=> D-Fructose 6-phosphate. D-Fructose 1,6-bisphosphate + H2O <=> D-Fructose 6-phosphate + Orthophosphate (R00762, EC 3.1.3.11). Catalysed by fructose-1,6-bisphosphatase II: glpX (CTU_01260); fructose-1,6-bisphosphatase I: p (CTU_36260).
Step 7: D-Fructose 6-phosphate + D-Glyceraldehyde 3-phosphate <=> D-Erythrose 4-phosphate + D-Xylulose 5-phosphate. Reaction R01067 (CTU_26290, CTU_26300, tktB, tktA), as in step 8 of module M00004.
Step 8: D-Erythrose 4-phosphate + Glycerone phosphate <=> Sedoheptulose 1,7-bisphosphate. Sedoheptulose 1,7-bisphosphate <=> Glycerone phosphate + D-Erythrose 4-phosphate (R01829, EC 4.1.2.13). Catalysed by fructose-bisphosphate aldolase, class II: fbaA; fructose-bisphosphate aldolase, class I: fbaB.
Step 9: From the product of step 7: D-Erythrose 4-phosphate + D-Fructose 6-phosphate <=> Sedoheptulose 7-phosphate + D-Glyceraldehyde 3-phosphate. Reaction R08575 (tal1, talA), as in step 7 of module M00004.
Step 10: From the product of step 8: Sedoheptulose 1,7-bisphosphate <=> Sedoheptulose 7-phosphate. Reaction R01845. No gene is listed for this step.
Step 11: Sedoheptulose 7-phosphate + D-Glyceraldehyde 3-phosphate <=> D-Ribose 5-phosphate + D-Xylulose 5-phosphate. Reaction R01641 (CTU_26290, CTU_26300, tktB, tktA), as in step 6 of module M00004.
Step 12: D-Ribose 5-phosphate <=> D-Ribulose 5-phosphate. Reaction R01056 (rpiA), as in step 5 of module M00004.
Step 13: From the product of step 11: D-Xylulose 5-phosphate <=> D-Ribulose 5-phosphate. Reaction R01529 (rpe), as in step 4 of module M00004.
Step 14: D-Ribulose 5-phosphate <=> D-Ribulose 1,5-bisphosphate. ATP + D-Ribulose 5-phosphate <=> ADP + D-Ribulose 1,5-bisphosphate (R01523, EC 2.7.1.19). Catalysed by phosphoribulokinase: prkB (CTU_38730).

[Reductive citrate cycle (Arnon-Buchanan cycle) (module M00173, partly present)]
Step 1: Acetyl-CoA <=> Pyruvate. 2 Reduced ferredoxin + Acetyl-CoA + CO2 + 2 H+ <=> 2 Oxidized ferredoxin + Pyruvate + CoA (R01196, EC 1.2.7.1). Catalysed by pyruvate-ferredoxin/flavodoxin oxidoreductase: ydbK (CTU_22730). Alternatively: Pyruvate + CoA + Oxidized flavodoxin <=> Acetyl-CoA + CO2 + Reduced flavodoxin (R10866, EC 1.2.8.1). Catalysed by pyruvate-ferredoxin/flavodoxin oxidoreductase: ydbK.
Step 2: Pyruvate <=> Phosphoenolpyruvate. ATP + Pyruvate + H2O <=> AMP + Phosphoenolpyruvate + Orthophosphate (R00199, EC 2.7.9.2). Catalysed by pyruvate, water dikinase: ppsA (CTU_18640).
Step 3: Phosphoenolpyruvate <=> Oxaloacetate. Reaction R00345 (ppc), as in step 1 of module M00168.
Step 4: Oxaloacetate <=> (S)-Malate. Reaction R00342 (mdh), as in step 2 of module M00168.
Step 5: (S)-Malate <=> Fumarate. (S)-Malate <=> Fumarate + H2O (R01082, EC 4.2.1.2). Catalysed by fumarate hydratase, class I: fumA (CTU_20200); fumarate hydratase, class II: fumC (CTU_20210).
Step 6: Fumarate <=> Succinate. Quinone + Succinate <=> Hydroquinone + Fumarate (R02164, EC 1.3.5.1). Catalysed by succinate dehydrogenase flavoprotein subunit: sdhA (CTU_13300); succinate dehydrogenase iron-sulfur subunit: sdhB (CTU_13310); succinate dehydrogenase cytochrome b subunit: sdhC (CTU_13280); succinate dehydrogenase membrane anchor subunit: sdhD (CTU_13290); succinate dehydrogenase flavoprotein subunit: frdA (CTU_37010); succinate dehydrogenase iron-sulfur subunit: frdB (CTU_37020); succinate dehydrogenase subunit C: frdC (CTU_37030); succinate dehydrogenase subunit D: frdD (CTU_37040).
Step 7: Succinate <=> Succinyl-CoA. ATP + Succinate + CoA <=> ADP + Orthophosphate + Succinyl-CoA (R00405, EC 6.2.1.5). Catalysed by succinyl-CoA synthetase alpha subunit: sucD (CTU_13350); succinyl-CoA synthetase beta subunit: sucC (CTU_13340).
Step 8: Succinyl-CoA <=> 2-Oxoglutarate. Reaction R01197. No gene is listed for this step.
Step 9: 2-Oxoglutarate <=> Isocitrate. Isocitrate + NADP+ <=> 2-Oxoglutarate + CO2 + NADPH + H+ (R00267, EC 1.1.1.42). Catalysed by isocitrate dehydrogenase: icd (CTU_17140).
Step 10: Isocitrate <=> cis-Aconitate. Isocitrate <=> cis-Aconitate + H2O (R01900, EC 4.2.1.3). Catalysed by aconitate hydratase: acnA (CTU_23450); aconitate hydratase 2 / 2-methylisocitrate dehydratase: acnB (CTU_07550).
Step 11: cis-Aconitate <=> Citrate. Citrate <=> cis-Aconitate + H2O (R01325, EC 4.2.1.3). Catalysed by aconitate hydratase: acnA; aconitate hydratase 2 / 2-methylisocitrate dehydratase: acnB.
Step 12: Citrate <=> (3S)-Citryl-CoA. Reaction R01322. No gene is listed for this step.
Step 13: (3S)-Citryl-CoA <=> Oxaloacetate + Acetyl-CoA. Reaction R00354. No gene is listed for this step.

[Lysine degradation, bacteria, L-lysine => succinate (module M00956, partly present)]
Step 1: L-Lysine <=> Cadaverine. L-Lysine <=> Cadaverine + CO2 (R00462, EC 4.1.1.18). Catalysed by lysine decarboxylase: ldcC (CTU_08150).
Step 2: Cadaverine <=> 5-Aminopentanal. Cadaverine + 2-Oxoglutarate <=> 5-Aminopentanal + L-Glutamate (R12214, EC 2.6.1.82). Catalysed by putrescine aminotransferase: patA (CTU_04740).
Step 3: 5-Aminopentanal <=> 5-Aminopentanoate. 5-Aminopentanal + NAD+ + H2O <=> 5-Aminopentanoate + NADH + H+ (R12215, EC 1.2.1.19). Catalysed by aminobutyraldehyde dehydrogenase: CTU_20580.
Step 4: 5-Aminopentanoate <=> 5-Oxopentanoate. 5-Aminopentanoate + 2-Oxoglutarate <=> 5-Oxopentanoate + L-Glutamate (R02274, EC 2.6.1.48). Catalysed by 4-aminobutyrate aminotransferase / (S)-3-amino-2-methylpropionate transaminase / 5-aminovalerate transaminase: gabT (CTU_27120).
Step 5: 5-Oxopentanoate <=> Glutarate. 5-Oxopentanoate + NAD+ + H2O <=> Glutarate + NADH + H+ (R02401, EC 1.2.1.20). Catalysed by succinate-semialdehyde dehydrogenase / glutarate-semialdehyde dehydrogenase: gabD (CTU_03500).
Step 6: Glutarate + 2-Oxoglutarate <=> (S)-2-Hydroxyglutarate + Succinate. Reaction R12216. No gene is listed for this step.
Step 7: (S)-2-Hydroxyglutarate <=> 2-Oxoglutarate. Reaction R12217. No gene is listed for this step.

[Methylcitrate cycle (module M00982, partly present)]
Step 1: Oxaloacetate + Propanoyl-CoA <=> 2-Methylcitrate. Reaction R00931. No gene is listed for this step.
Step 2: 2-Methylcitrate <=> 2-Methyl-trans-aconitate. Reaction R11263. No gene is listed for this step.
Step 3: 2-Methyl-trans-aconitate <=> (Z)-But-2-ene-1,2,3-tricarboxylate. Reaction R11264. No gene is listed for this step.
Step 4: (Z)-But-2-ene-1,2,3-tricarboxylate <=> (2S,3R)-3-Hydroxybutane-1,2,3-tricarboxylate. (2S,3R)-3-Hydroxybutane-1,2,3-tricarboxylate <=> (Z)-But-2-ene-1,2,3-tricarboxylate + H2O (R04425, EC 4.2.1.99). Catalysed by aconitate hydratase 2 / 2-methylisocitrate dehydratase: acnB; aconitate hydratase A / 2-methylisocitrate dehydratase: acnA.
Step 5: (2S,3R)-3-Hydroxybutane-1,2,3-tricarboxylate <=> Succinate. (2S,3R)-3-Hydroxybutane-1,2,3-tricarboxylate <=> Pyruvate + Succinate (R00409, EC 4.1.3.30). Catalysed by isocitrate/methylisocitrate lyase: aceA (CTU_38030).
Step 6: Succinate <=> Fumarate. Reaction R02164 (sdhA, sdhB, sdhC, sdhD, frdA, frdB, frdC, frdD), as in step 6 of module M00173.
Step 7: Fumarate <=> (S)-Malate. Reaction R01082 (fumA, fumC), as in step 5 of module M00173.
Step 8: (S)-Malate <=> Oxaloacetate. Reaction R00342 (mdh), as in step 2 of module M00168. Alternatively: (S)-Malate + Quinone <=> Oxaloacetate + Hydroquinone (R00361, EC 1.1.5.4). Catalysed by malate dehydrogenase (quinone): mqo (CTU_01840).

[Further reactions]
Acetyl-CoA <=> Malonyl-CoA. ATP + Acetyl-CoA + HCO3- <=> ADP + Orthophosphate + Malonyl-CoA (R00742, EC 6.4.1.2). Catalysed by acetyl-CoA carboxylase, biotin carboxylase subunit: accC (CTU_03320); acetyl-CoA carboxylase carboxyl transferase subunit alpha: accA (CTU_08130); acetyl-CoA carboxylase carboxyl transferase subunit beta: accD (CTU_29440); acetyl-CoA carboxylase biotin carboxyl carrier protein: accB (CTU_03330).
3-Hydroxypropionyl-CoA <=> Propenoyl-CoA. 3-Hydroxypropionyl-CoA <=> Propenoyl-CoA + H2O (R03045, EC 4.2.1.17). Catalysed by 3-hydroxyacyl-CoA dehydrogenase / enoyl-CoA hydratase / 3-hydroxybutyryl-CoA epimerase: fadJ (CTU_29620); 3-hydroxyacyl-CoA dehydrogenase / enoyl-CoA hydratase / 3-hydroxybutyryl-CoA epimerase / enoyl-CoA isomerase: fadB (CTU_02770).
Propenoyl-CoA <=> Propanoyl-CoA. Propanoyl-CoA + NADP+ <=> Propenoyl-CoA + NADPH + H+ (R00919, EC 1.3.1.-). Catalysed by acrylyl-CoA reductase (NADPH): yhdH (CTU_03370).
Crotonoyl-CoA <=> (S)-3-Hydroxybutanoyl-CoA. (S)-3-Hydroxybutanoyl-CoA <=> Crotonoyl-CoA + H2O (R03026, EC 4.2.1.17). Catalysed by 3-hydroxyacyl-CoA dehydrogenase / enoyl-CoA hydratase / 3-hydroxybutyryl-CoA epimerase: fadJ; 3-hydroxyacyl-CoA dehydrogenase / enoyl-CoA hydratase / 3-hydroxybutyryl-CoA epimerase / enoyl-CoA isomerase: fadB.
(S)-3-Hydroxybutanoyl-CoA <=> Acetoacetyl-CoA. (S)-3-Hydroxybutanoyl-CoA + NAD+ <=> Acetoacetyl-CoA + NADH + H+ (R01975, EC 1.1.1.35). Catalysed by 3-hydroxyacyl-CoA dehydrogenase / enoyl-CoA hydratase / 3-hydroxybutyryl-CoA epimerase: fadJ; 3-hydroxyacyl-CoA dehydrogenase / enoyl-CoA hydratase / 3-hydroxybutyryl-CoA epimerase / enoyl-CoA isomerase: fadB.
Acetoacetyl-CoA <=> Acetyl-CoA. 2 Acetyl-CoA <=> CoA + Acetoacetyl-CoA (R00238, EC 2.3.1.16, 2.3.1.9). Catalysed by acetyl-CoA C-acetyltransferase: yqeF (CTU_34080); acetyl-CoA acyltransferase: fadA (CTU_02760), fadI (CTU_29630).
2-Hydroxymuconate <=> gamma-Oxalocrotonate (R03966, EC 5.3.2.6). Catalysed by 4-oxalocrotonate tautomerase: pptA (CTU_21130).
Acetaldehyde <=> Acetyl-CoA. Acetaldehyde + CoA + NAD+ <=> Acetyl-CoA + NADH + H+ (R00228, EC 1.2.1.10). Catalysed by acetaldehyde dehydrogenase / alcohol dehydrogenase: adhE (CTU_23840).
2-Hydroxy-5-methyl-cis,cis-muconate <=> 2-Oxo-5-methyl-cis-muconate (R05389, EC 5.3.2.6). Catalysed by 4-oxalocrotonate tautomerase: pptA.
Oxaloacetate + Acetyl-CoA <=> Citrate. Citrate + CoA <=> Acetyl-CoA + H2O + Oxaloacetate (R00351, EC 2.3.3.1). Catalysed by citrate synthase: gltA (CTU_13270).
Isocitrate <=> Oxalosuccinate. Isocitrate + NADP+ <=> Oxalosuccinate + NADPH + H+ (R01899, EC 1.1.1.42). Catalysed by isocitrate dehydrogenase: icd.
Oxalosuccinate <=> 2-Oxoglutarate. Oxalosuccinate <=> 2-Oxoglutarate + CO2 (R00268, EC 1.1.1.42). Catalysed by isocitrate dehydrogenase: icd.
2-Oxoglutarate <=> L-Glutamate. L-Glutamate + NADP+ + H2O <=> 2-Oxoglutarate + Ammonia + NADPH + H+ (R00248, EC 1.4.1.13). Catalysed by glutamate synthase (NADPH) large chain: gltB (CTU_03670); glutamate synthase (NADPH) small chain: gltD (CTU_03660).
L-Lysine <=> D-Lysine (R00460, EC 5.1.1.10). Catalysed by amino-acid racemase: ygeA (CTU_33960).
2-Oxoadipate <=> (R)-2-Hydroxyglutarate. 2-Oxoadipate + Oxygen <=> (R)-2-Hydroxyglutarate + CO2 (R13011, EC 1.13.11.93). Catalysed by 2-oxoadipate dioxygenase/decarboxylase: ydcJ (CTU_22400).
(R)-2-Hydroxyglutarate <=> 2-Oxoglutarate (R13036, EC 1.1.-.-). Catalysed by (R)-2-hydroxyglutarate dehydrogenase: ydiJ (CTU_18680).
Glycine <=> L-Serine. 5,10-Methylenetetrahydrofolate + Glycine + H2O <=> Tetrahydrofolate + L-Serine (R00945, EC 2.1.2.1). Catalysed by glycine hydroxymethyltransferase: glyA (CTU_31400).
Hydroxypyruvate <=> D-Glycerate. D-Glycerate + NAD+ <=> Hydroxypyruvate + NADH + H+ (R01388, EC 1.1.1.81). Catalysed by glyoxylate/hydroxypyruvate/2-ketogluconate reductase: ghrB (CTU_40610); glyoxylate/hydroxypyruvate reductase: ghrA (CTU_16120).
D-Glycerate <=> 2-Phospho-D-glycerate. D-Glycerate + ATP <=> 2-Phospho-D-glycerate + ADP (R08572, EC 2.7.1.165). Catalysed by glycerate 2-kinase: glxK (CTU_10840).
2-Phospho-D-glycerate <=> Phosphoenolpyruvate. 2-Phospho-D-glycerate <=> Phosphoenolpyruvate + H2O (R00658, EC 4.2.1.11). Catalysed by enolase 1/2/3: eno (CTU_33400).
5-Carboxy-2-pentenoyl-CoA <=> (3S)-3-Hydroxyadipyl-CoA. 5-Carboxy-2-pentenoyl-CoA + H2O <=> (3S)-3-Hydroxyadipyl-CoA (R06942, EC 4.2.1.17). Catalysed by 3-hydroxyacyl-CoA dehydrogenase / enoyl-CoA hydratase / 3-hydroxybutyryl-CoA epimerase: fadJ; 3-hydroxyacyl-CoA dehydrogenase / enoyl-CoA hydratase / 3-hydroxybutyryl-CoA epimerase / enoyl-CoA isomerase: fadB.
(3S)-3-Hydroxyadipyl-CoA <=> 3-Oxoadipyl-CoA. (3S)-3-Hydroxyadipyl-CoA + NAD+ <=> 3-Oxoadipyl-CoA + NADH + H+ (R06941, EC 1.1.1.35). Catalysed by 3-hydroxyacyl-CoA dehydrogenase / enoyl-CoA hydratase / 3-hydroxybutyryl-CoA epimerase: fadJ; 3-hydroxyacyl-CoA dehydrogenase / enoyl-CoA hydratase / 3-hydroxybutyryl-CoA epimerase / enoyl-CoA isomerase: fadB.
3-Oxoadipyl-CoA <=> Succinyl-CoA. Succinyl-CoA + Acetyl-CoA <=> CoA + 3-Oxoadipyl-CoA (R00829, EC 2.3.1.16). Catalysed by acetyl-CoA acyltransferase: fadA, fadI.
Acetate <=> Acetyl-CoA. ATP + Acetate + CoA <=> AMP + Diphosphate + Acetyl-CoA (R00235, EC 6.2.1.1). Catalysed by acetyl-CoA synthetase: acs (CTU_37380).
CO2 <=> Formate. CO2 + Hydrogen <=> Formate (R12754, EC 1.17.98.5). Catalysed by formate dehydrogenase (hydrogenase) / hydrogen-dependent carbon dioxide reductase: fdhF (CTU_19050), CTU_19090, fdhF (CTU_19100).
10-Formyltetrahydrofolate <=> 5,10-Methenyltetrahydrofolate. 5,10-Methenyltetrahydrofolate + H2O <=> 10-Formyltetrahydrofolate + H+ (R01655, EC 3.5.4.9). Catalysed by methylenetetrahydrofolate dehydrogenase (NADP+) / methenyltetrahydrofolate cyclohydrolase: folD (CTU_11150).
5,10-Methenyltetrahydrofolate <=> 5,10-Methylenetetrahydrofolate. 5,10-Methylenetetrahydrofolate + NADP+ <=> 5,10-Methenyltetrahydrofolate + NADPH (R01220, EC 1.5.1.5). Catalysed by methylenetetrahydrofolate dehydrogenase (NADP+) / methenyltetrahydrofolate cyclohydrolase: folD.
5,10-Methylenetetrahydrofolate <=> 5-Methyltetrahydrofolate. 5-Methyltetrahydrofolate + NAD+ <=> 5,10-Methylenetetrahydrofolate + NADH + H+ (R07168, EC 1.5.1.54). Catalysed by methylenetetrahydrofolate reductase (NADH): metF (CTU_01820).
(2R)-3-Sulfolactate <=> 3-Sulfopyruvate. (2R)-3-Sulfolactate + NAD+ <=> 3-Sulfopyruvate + NADH + H+ (R07136, EC 1.1.1.37). Catalysed by malate dehydrogenase: mdh.
D-Galactonate <=> 2-Dehydro-3-deoxy-D-galactonate. D-Galactonate <=> 2-Dehydro-3-deoxy-D-galactonate + H2O (R03033, EC 4.2.1.6). Catalysed by galactonate dehydratase: dgoD (CTU_00470).
L-Aspartate <=> 4-Phospho-L-aspartate. ATP + L-Aspartate <=> ADP + 4-Phospho-L-aspartate (R00480, EC 2.7.2.4). Catalysed by aspartate kinase: lysC (CTU_37900); bifunctional aspartokinase / homoserine dehydrogenase 1: thrA (CTU_06300); bifunctional aspartokinase / homoserine dehydrogenase 2: metL (CTU_01810).
4-Phospho-L-aspartate <=> L-Aspartate 4-semialdehyde. L-Aspartate 4-semialdehyde + Orthophosphate + NADP+ <=> 4-Phospho-L-aspartate + NADPH + H+ (R02291, EC 1.2.1.11). Catalysed by aspartate-semialdehyde dehydrogenase: asd (CTU_39420).
L-Ribulose 5-phosphate <=> D-Xylulose 5-phosphate (R05850, EC 5.1.3.4). Catalysed by L-ribulose-5-phosphate 4-epimerase: araD (CTU_06930).
3-Oxopropanoate <=> Acetyl-CoA. 3-Oxopropanoate + CoA + NAD+ <=> Acetyl-CoA + CO2 + NADH + H+ (R00705, EC 1.2.1.18, 1.2.1.27). Catalysed by malonate-semialdehyde dehydrogenase (acetylating) / methylmalonate-semialdehyde dehydrogenase: iolA (CTU_08920).
3-Oxopropanoate <=> Acetyl-CoA. 3-Oxopropanoate + CoA + NADP+ <=> Acetyl-CoA + CO2 + NADPH + H+ (R00706, EC 1.2.1.18). Catalysed by malonate-semialdehyde dehydrogenase (acetylating) / methylmalonate-semialdehyde dehydrogenase: iolA.
D-Fructose 6-phosphate <=> D-Fructose 1,6-bisphosphate. ATP + D-Fructose 6-phosphate <=> ADP + D-Fructose 1,6-bisphosphate (R00756, EC 2.7.1.11). Catalysed by 6-phosphofructokinase 1: pfkA (CTU_41100); 6-phosphofructokinase 2: pfkB (CTU_18360).
6-Phospho-D-gluconate <=> 2-Dehydro-3-deoxy-6-phospho-D-gluconate. 6-Phospho-D-gluconate <=> 2-Dehydro-3-deoxy-6-phospho-D-gluconate + H2O (R02036, EC 4.2.1.12). Catalysed by phosphogluconate dehydratase: edd (CTU_25330).
Oxaloacetate <=> Phosphoenolpyruvate. ATP + Oxaloacetate <=> ADP + Phosphoenolpyruvate + CO2 (R00341, EC 4.1.1.49). Catalysed by phosphoenolpyruvate carboxykinase (ATP): pckA (CTU_39120).
(S)-Malate <=> Pyruvate + CO2. (S)-Malate + NADP+ <=> Pyruvate + CO2 + NADPH + H+ (R00216, EC 1.1.1.40). Catalysed by malate dehydrogenase (oxaloacetate-decarboxylating)(NADP+): maeB (CTU_30530).
Nitrate <=> Nitrite. Nitrate + Hydroquinone <=> Nitrite + Quinone + H2O (R09497, EC 1.7.5.1). Catalysed by nitrate reductase / nitrite oxidoreductase, alpha subunit: narG; nitrate reductase / nitrite oxidoreductase, beta subunit: narH; nitrate reductase gamma subunit: narI.
Acetaldehyde <=> Acetate. Acetaldehyde + NADP+ + H2O <=> Acetate + NADPH + H+ (R00711, EC 1.2.1.-). Catalysed by aldehyde dehydrogenase: aldA (CTU_22770).
Glycolaldehyde <=> Glycolate. Glycolaldehyde + NAD+ + H2O <=> Glycolate + NADH + H+ (R01333, EC 1.2.1.21). Catalysed by lactaldehyde dehydrogenase / glycolaldehyde dehydrogenase: aldA (CTU_22550).
Glycolate <=> Glyoxylate. Glycolate + NADP+ <=> Glyoxylate + NADPH + H+ (R00465, EC 1.1.1.79). Catalysed by glyoxylate/hydroxypyruvate/2-ketogluconate reductase: ghrB; glyoxylate/hydroxypyruvate reductase: ghrA.
(S)-Malate <=> Glyoxylate. (S)-Malate + CoA <=> Acetyl-CoA + H2O + Glyoxylate (R00472, EC 2.3.3.9). Catalysed by malate synthase: aceB (CTU_38040).
Pyruvate <=> Phosphoenolpyruvate. ATP + Pyruvate <=> ADP + Phosphoenolpyruvate (R00200, EC 2.7.1.40). Catalysed by pyruvate kinase: pykF (CTU_18790), pykA (CTU_25370).
Pyruvate <=> Acetyl-CoA. Pyruvate + CoA + NAD+ <=> Acetyl-CoA + CO2 + NADH + H+ (R00209, EC 1.2.1.104). Catalysed by pyruvate dehydrogenase E1 component: aceE (CTU_07490); dihydrolipoyl dehydrogenase: lpdA (CTU_07510); pyruvate dehydrogenase E2 component (dihydrolipoyllysine-residue acetyltransferase): aceF (CTU_07500).
Pyruvate <=> Acetyl-CoA. Acetyl-CoA + Formate <=> CoA + Pyruvate (R00212, EC 2.3.1.54). Catalysed by formate C-acetyltransferase: pflB (CTU_15080).
Succinate semialdehyde <=> Succinate. Succinate semialdehyde + NAD+ + H2O <=> Succinate + NADH + H+ (R00713, EC 1.2.1.16, 1.2.1.24). Catalysed by succinate-semialdehyde dehydrogenase / glutarate-semialdehyde dehydrogenase: gabD; succinate-semialdehyde dehydrogenase: yneI (CTU_21660).
Succinate semialdehyde <=> Succinate. Succinate semialdehyde + NADP+ + H2O <=> Succinate + NADPH + H+ (R00714, EC 1.2.1.16, 1.2.1.79). Catalysed by succinate-semialdehyde dehydrogenase / glutarate-semialdehyde dehydrogenase: gabD; succinate-semialdehyde dehydrogenase: yneI.
L-Glutamate <=> L-Glutamine. 2 L-Glutamate + NADP+ <=> L-Glutamine + 2-Oxoglutarate + NADPH + H+ (R00114, EC 1.4.1.13). Catalysed by glutamate synthase (NADPH) large chain: gltB; glutamate synthase (NADPH) small chain: gltD.
2-Oxoglutarate <=> Succinyl-CoA. 2-Oxoglutarate + CoA + NAD+ <=> Succinyl-CoA + CO2 + NADH + H+ (R08549, EC 1.2.1.105). Catalysed by 2-oxoglutarate dehydrogenase E1 component: sucA (CTU_13320); dihydrolipoyl dehydrogenase: lpdA; 2-oxoglutarate dehydrogenase E2 component (dihydrolipoamide succinyltransferase): sucB (CTU_13330).
4-Aminobutanoate <=> Succinate semialdehyde. 4-Aminobutanoate + 2-Oxoglutarate <=> Succinate semialdehyde + L-Glutamate (R01648, EC 2.6.1.19). Catalysed by 4-aminobutyrate aminotransferase: puuE (CTU_39680); 4-aminobutyrate aminotransferase / (S)-3-amino-2-methylpropionate transaminase / 5-aminovalerate transaminase: gabT.
L-Glutamate <=> L-Glutamyl-tRNA(Glu). tRNA(Glu) + L-Glutamate + ATP <=> L-Glutamyl-tRNA(Glu) + Diphosphate + AMP (R05578, EC 6.1.1.17). Catalysed by glutamyl-tRNA synthetase: gltX (CTU_30050).
L-Glutamyl-tRNA(Glu) <=> (S)-4-Amino-5-oxopentanoate. L-Glutamyl-tRNA(Glu) + NADPH + H+ <=> (S)-4-Amino-5-oxopentanoate + tRNA(Glu) + NADP+ (R04109, EC 1.2.1.70). Catalysed by glutamyl-tRNA reductase: hemA (CTU_24240).
(S)-4-Amino-5-oxopentanoate <=> 5-Aminolevulinate. 5-Aminolevulinate <=> (S)-4-Amino-5-oxopentanoate (R02272, EC 5.4.3.8). Catalysed by glutamate-1-semialdehyde 2,1-aminomutase: hemL (CTU_07850).
5-Aminolevulinate <=> Porphobilinogen. 2 5-Aminolevulinate <=> Porphobilinogen + 2 H2O (R00036, EC 4.2.1.24). Catalysed by porphobilinogen synthase: hemB (CTU_09440).
